Carotenoid biosynthesis in Bacillus subtilis subsp. subtilis str. 168
Subsystem of Opt224308_1_SEED_model (taylor-oconnell/gapfilling_metabolic_networks), a genome-scale metabolic model of Bacillus subtilis subsp. subtilis str. 168. It holds 3 reactions and 1 gene.
The model file names no subsystems; reactions are grouped by the subsystem or pathway that their identifiers have in BiGG, VMH, KEGG or MetaCyc, so a group may be only a fragment of its pathway.

1. Geranylgeranyl-diphosphate:geranylgeranyl-diphosphate (rxn01489_c0), EC 2.5.1.32
   2 Geranylgeranyl diphosphate => PPi + Prephytoene diphosphate  (cytosol)
   Genes: 0000000.0.peg.1080

2. prephytoene diphosphate:geranylgeranyl-diphosphate (rxn02945_c0), EC 2.5.1.32
   Prephytoene diphosphate => 15-cis-Phytoene + PPi  (cytosol)
   Genes: 0000000.0.peg.1080

3. prephytoene diphosphate:geranylgeranyl-diphosphate (rxn05031_c0), EC 2.5.1.32
   Prephytoene diphosphate => Phytoene + PPi  (cytosol)
   Genes: 0000000.0.peg.1080